One subsystem of HOP62 (SysBioChalmers/EnzymeConstrained_humanModels), a genome-scale metabolic model of Homo sapiens: 15 reactions and 13 genes.

- 13(S)-HPODE + H+ + NADPH → 13(S)-HODE + H2O + NADP+ in the cytosol. HMR_2441 (EC 1.11.1.9), encoded by GPX7 or PRDX6 or GPX8 or GPX4 or GPX3 or GPX1.
- H+ + linoleate + NADPH + O2 → 9(10)-EpOME + H2O + NADP+ in the cytosol. HMR_2455 (EC 1.14.14.1), encoded by CYP1B1 or CYP2U1 or CYP2S1 or CYP4F11.
- 9(10)-EpOME + H2O ⇌ 9,10-hydroxyoctadec-12(Z)-enoate in the cytosol. HMR_2459 (EC 3.3.2.9, 3.3.2.10), encoded by EPHX1. PMID 10933884.
- 10-hydroxy-octadec-(12Z)-enoate-9-beta-D-glucuronide + H+ + UDP ⇌ 9,10-hydroxyoctadec-12(Z)-enoate + UDP-glucuronate in the cytosol. HMR_2463 (EC 2.4.1.17), encoded by UGT1A6 or UGT1A1. PMID 10933884.
- 12,13-hydroxyoctadec-9(z)-enoate + UDP-glucuronate ⇌ 12-hydroxy-13-O-D-glucuronoside-octadec-(9Z)-enoate + H+ + UDP in the cytosol. HMR_2467 (EC 2.4.1.17), encoded by UGT1A6 or UGT1A1. PMID 10933884.
- 12,13-hydroxyoctadec-9(z)-enoate + UDP-glucuronate ⇌ 12-O-D-glucuronoside-13-hydroxyoctadec-(9Z)-enoate + H+ + UDP in the cytosol. HMR_2469 (EC 2.4.1.17), encoded by UGT1A6 or UGT1A1. PMID 10933884.
- H+ + linoleate + NADPH + O2 → 9(10)-EpOME + H2O + NADP+ in the endoplasmic reticulum. HMR_2456 (EC 1.14.14.1), encoded by CYP1B1 or CYP2U1 or CYP2S1 or CYP4F11.
- 9(10)-EpOME + H2O ⇌ 9,10-hydroxyoctadec-12(Z)-enoate in the endoplasmic reticulum. HMR_2460 (EC 3.3.2.9, 3.3.2.10), encoded by EPHX1. PMID 10933884.
- 9,10-hydroxyoctadec-12(Z)-enoate + UDP-glucuronate → 10-hydroxy-octadec-(12Z)-enoate-9-beta-D-glucuronide + H+ + UDP in the endoplasmic reticulum. HMR_2464 (EC 2.4.1.17), encoded by UGT1A6 or UGT1A1. PMID 10933884.
- H+ + linoleate + NADPH + O2 → 12(13)-EpOME + H2O + NADP+ in the cytosol. Unspecific Monooxygenase (EC 1.14.14.1), encoded by CYP1B1 or CYP2U1 or CYP2S1 or CYP4F11.
- 12(13)-EpOME + H2O ⇌ 12,13-hydroxyoctadec-9(z)-enoate in the cytosol. HMR_2465 (EC 3.3.2.9, 3.3.2.10), encoded by EPHX1. PMID 10933884.
- H+ + linoleate + NADPH + O2 → 12(13)-EpOME + H2O + NADP+ in the endoplasmic reticulum. HMR_2458 (EC 1.14.14.1), encoded by CYP1B1 or CYP2U1 or CYP2S1 or CYP4F11.
- 12(13)-EpOME + H2O ⇌ 12,13-hydroxyoctadec-9(z)-enoate in the endoplasmic reticulum. HMR_2466 (EC 3.3.2.9, 3.3.2.10), encoded by EPHX1. PMID 10933884.
- 12,13-hydroxyoctadec-9(z)-enoate + UDP-glucuronate → 12-hydroxy-13-O-D-glucuronoside-octadec-(9Z)-enoate + H+ + UDP in the endoplasmic reticulum. HMR_2468 (EC 2.4.1.17), encoded by UGT1A6 or UGT1A1. PMID 10933884.
- 12,13-hydroxyoctadec-9(z)-enoate + UDP-glucuronate → 12-O-D-glucuronoside-13-hydroxyoctadec-(9Z)-enoate + H+ + UDP in the endoplasmic reticulum. HMR_2470 (EC 2.4.1.17), encoded by UGT1A6 or UGT1A1. PMID 10933884.

Subsystem: Linoleate metabolism